Cardiolipin Biosynthesis CL(13:0/i-15:0/i-20:0/23:0) (SMP0625278)

Organism: Rattus norvegicus
Category: Metabolite Pathway / Metabolic
Propagated by homology from SMP0197986

Summary:
Cardiolipin (CL) is an important component of the inner mitochondrial membrane where it constitutes about 20% of the total lipid composition. It is essential for the optimal function of numerous enzymes that are involved in mitochondrial energy metabolism (Wikipedia). Cardiolipin biosynthesis occurs mainly in the mitochondria, but there also exists an alternative synthesis route for CDP-diacylglycerol that takes place in the endoplasmic reticulum. This second route may supplement this pathway. All membrane-localized enzymes are coloured dark green in the image. First, dihydroxyacetone phosphate (or glycerone phosphate) from glycolysis is used by the cytosolic enzyme glycerol-3-phosphate dehydrogenase [NAD(+)] to synthesize sn-glycerol 3-phosphate. Second, the mitochondrial outer membrane enzyme glycerol-3-phosphate acyltransferase esterifies an acyl-group to the sn-1 position of sn-glycerol 3-phosphate to form 1-acyl-sn-glycerol 3-phosphate (lysophosphatidic acid or LPA). Third, the enzyme 1-acyl-sn-glycerol-3-phosphate acyltransferase converts LPA into phosphatidic acid (PA or 1,2-diacyl-sn-glycerol 3-phosphate) by esterifying an acyl-group to the sn-2 position of the glycerol backbone. PA is then transferred to the inner mitochondrial membrane to continue cardiolipin synthesis. Fourth, magnesium-dependent phosphatidate cytidylyltransferase catalyzes the conversion of PA into CDP-diacylglycerol. Fifth, CDP-diacylglycerol--glycerol-3-phosphate 3-phosphatidyltransferase synthesizes phosphatidylglycerophosphate (PGP). Sixth, phosphatidylglycerophosphatase and protein-tyrosine phosphatase dephosphorylates PGP to form phosphatidylglycerol (PG). Last, cardiolipin synthase catalyzes the synthesis of cardiolipin by transferring a phosphatidyl group from a second CDP-diacylglycerol to PG. It requires a divalent metal cation cofactor.

References:
PMID 15057822, PMID 22673903, PMID 15489334, PMID 15632090